One subsystem of ModelinRefCondition_4hba (SystemsBioinformatics/cbmpy), a genome-scale metabolic model of an organism or community that the file does not name: 5 reactions.
The model file names no subsystems; reactions are grouped by the subsystem or pathway that their identifiers have in BiGG, VMH, KEGG or MetaCyc, so a group may be only a fragment of its pathway.

1. homoserine O-trans-acetylase, EC 2.3.1.31
   Acetyl-CoA + L-Homoserine => CoA + O Acetyl L homoserine  (cytosol)

2. adenosylhomocysteinase, EC 3.3.1.1
   H2O + S-Adenosyl-L-homocysteine => Adenosine + L-Homocysteine  (cytosol)

3. methionine synthase irreversible, EC 2.1.1.13
   L-Homocysteine + 5-Methyltetrahydrofolate => H+ + 5,6,7,8-Tetrahydrofolate + L-Methionine  (cytosol)

4. methionine adenosyltransferase, EC 2.5.1.6
   ATP + H2O + L-Methionine => Diphosphate + Phosphate + S-Adenosyl-L-methionine  (cytosol)

5. cystathionine b-lyase, EC 4.4.1.8
   H2O + L-Cystathionine => Pyruvate + L-Homocysteine + Ammonium  (cytosol)

Subsystem: Methionine Metabolism